ecModel (SysBioChalmers/EnzymeConstrained_humanModels): Leukotriene metabolism (part 4 of 6)
Organism: Homo sapiens
989 reactions and 122 genes.

reaction | equation | compartment | EC | gene rule | PMID
HMR_1091No12: (No12) | 0.00038389 prot_Q6P1A2 [extracellular] + pmet_HMR_1091 [nucleus] → acetyl-CoA [nucleus] + leukotriene E4 [nucleus] | several | - | LPCAT3 | -
HMR_1091No13: (No13) | 0.0015432 prot_Q9GZZ1 [extracellular] + pmet_HMR_1091 [nucleus] → acetyl-CoA [nucleus] + leukotriene E4 [nucleus] | several | - | NAA50 | -
HMR_1091No14: (No14) | 6.4901e-05 prot_Q9H7X0 [extracellular] + pmet_HMR_1091 [nucleus] → acetyl-CoA [nucleus] + leukotriene E4 [nucleus] | several | - | NAA60 | -
HMR_1091No15: (No15) | 9.4162e-06 prot_Q92604 [extracellular] + pmet_HMR_1091 [nucleus] → acetyl-CoA [nucleus] + leukotriene E4 [nucleus] | several | - | LPGAT1 | -
HMR_1091No16: (No16) | 9.4162e-06 prot_Q96N66 [extracellular] + pmet_HMR_1091 [nucleus] → acetyl-CoA [nucleus] + leukotriene E4 [nucleus] | several | - | MBOAT7 | -
HMR_1091No17: (No17) | 9.4162e-06 prot_Q9H0A0 [extracellular] + pmet_HMR_1091 [nucleus] → acetyl-CoA [nucleus] + leukotriene E4 [nucleus] | several | - | NAT10 | -
HMR_1091No18: (No18) | 9.4162e-06 prot_Q9NPG8 [extracellular] + pmet_HMR_1091 [nucleus] → acetyl-CoA [nucleus] + leukotriene E4 [nucleus] | several | - | ZDHHC4 | -
HMR_1091No19: (No19) | 9.4162e-06 prot_Q5FWF5 [extracellular] + pmet_HMR_1091 [nucleus] → acetyl-CoA [nucleus] + leukotriene E4 [nucleus] | several | - | ESCO1 | -
HMR_1091No20: (No20) | 9.4162e-06 prot_Q9Y234 [extracellular] + pmet_HMR_1091 [nucleus] → acetyl-CoA [nucleus] + leukotriene E4 [nucleus] | several | - | LIPT1 | -
HMR_1091No21: (No21) | 0.00038389 prot_Q8NF37 [extracellular] + pmet_HMR_1091 [nucleus] → acetyl-CoA [nucleus] + leukotriene E4 [nucleus] | several | - | LPCAT1 | -
HMR_1091No22: (No22) | 9.4162e-06 prot_Q9NXF8 [extracellular] + pmet_HMR_1091 [nucleus] → acetyl-CoA [nucleus] + leukotriene E4 [nucleus] | several | - | ZDHHC7 | -
HMR_1091No23: (No23) | 9.4162e-06 prot_Q9C0B5 [extracellular] + pmet_HMR_1091 [nucleus] → acetyl-CoA [nucleus] + leukotriene E4 [nucleus] | several | - | ZDHHC5 | -
HMR_1091No24: (No24) | 9.4162e-06 prot_Q8WTX9 [extracellular] + pmet_HMR_1091 [nucleus] → acetyl-CoA [nucleus] + leukotriene E4 [nucleus] | several | - | ZDHHC1 | -
HMR_1091No25: (No25) | 9.4162e-06 prot_Q96GR4 [extracellular] + pmet_HMR_1091 [nucleus] → acetyl-CoA [nucleus] + leukotriene E4 [nucleus] | several | - | ZDHHC12 | -
HMR_1091No26: (No26) | 9.4162e-06 prot_Q9NYG2 [extracellular] + pmet_HMR_1091 [nucleus] → acetyl-CoA [nucleus] + leukotriene E4 [nucleus] | several | - | ZDHHC3 | -
HMR_1091No27: (No27) | 9.4162e-06 prot_Q969W1 [extracellular] + pmet_HMR_1091 [nucleus] → acetyl-CoA [nucleus] + leukotriene E4 [nucleus] | several | - | ZDHHC16 | -
HMR_1091No28: (No28) | 9.4162e-06 prot_Q56NI9 [extracellular] + pmet_HMR_1091 [nucleus] → acetyl-CoA [nucleus] + leukotriene E4 [nucleus] | several | - | ESCO2 | -
HMR_1091No29: (No29) | 9.4162e-06 prot_Q6ZNC8 [extracellular] + pmet_HMR_1091 [nucleus] → acetyl-CoA [nucleus] + leukotriene E4 [nucleus] | several | - | MBOAT1 | -
HMR_1091No30: (No30) | 9.4162e-06 prot_Q6UWP7 [extracellular] + pmet_HMR_1091 [nucleus] → acetyl-CoA [nucleus] + leukotriene E4 [nucleus] | several | - | LCLAT1 | -
HMR_1091No31: (No31) | 0.0015432 prot_P61599 [extracellular] + pmet_HMR_1091 [nucleus] → acetyl-CoA [nucleus] + leukotriene E4 [nucleus] | several | - | NAA20 | -
HMR_1091No32: (No32) | 9.4162e-06 prot_Q6UX98 [extracellular] + pmet_HMR_1091 [nucleus] → acetyl-CoA [nucleus] + leukotriene E4 [nucleus] | several | - | ZDHHC24 | -
HMR_1091No33: (No33) | 9.4162e-06 prot_Q8IZN3 [extracellular] + pmet_HMR_1091 [nucleus] → acetyl-CoA [nucleus] + leukotriene E4 [nucleus] | several | - | ZDHHC14 | -
HMR_1091No34: (No34) | 9.4162e-06 prot_Q8IVQ6 [extracellular] + pmet_HMR_1091 [nucleus] → acetyl-CoA [nucleus] + leukotriene E4 [nucleus] | several | - | ZDHHC21 | -
HMR_1091No35: (No35) | 0.00038389 prot_Q643R3 [extracellular] + pmet_HMR_1091 [nucleus] → acetyl-CoA [nucleus] + leukotriene E4 [nucleus] | several | - | LPCAT4 | -
HMR_1091No36: (No36) | 9.4162e-06 prot_Q8IUH4 [extracellular] + pmet_HMR_1091 [nucleus] → acetyl-CoA [nucleus] + leukotriene E4 [nucleus] | several | - | ZDHHC13 | -
HMR_1091No37: (No37) | 9.4162e-06 prot_Q5W0Z9 [extracellular] + pmet_HMR_1091 [nucleus] → acetyl-CoA [nucleus] + leukotriene E4 [nucleus] | several | - | ZDHHC20 | -
HMR_1091No38: (No38) | 9.4162e-06 prot_Q8IYP9 [extracellular] + pmet_HMR_1091 [nucleus] → acetyl-CoA [nucleus] + leukotriene E4 [nucleus] | several | - | ZDHHC23 | -
HMR_1091No39: (No39) | 9.4162e-06 prot_Q8IUH5 [extracellular] + pmet_HMR_1091 [nucleus] → acetyl-CoA [nucleus] + leukotriene E4 [nucleus] | several | - | ZDHHC17 | -
HMR_1091No40: (No40) | 9.4162e-06 prot_Q9Y397 [extracellular] + pmet_HMR_1091 [nucleus] → acetyl-CoA [nucleus] + leukotriene E4 [nucleus] | several | - | ZDHHC9 | -
HMR_1091No41: (No41) | 9.4162e-06 prot_Q9H8X9 [extracellular] + pmet_HMR_1091 [nucleus] → acetyl-CoA [nucleus] + leukotriene E4 [nucleus] | several | - | ZDHHC11 | -
HMR_1091No42: (No42) | 9.4162e-06 prot_Q9NUE0 [extracellular] + pmet_HMR_1091 [nucleus] → acetyl-CoA [nucleus] + leukotriene E4 [nucleus] | several | - | ZDHHC18 | -
HMR_1091No43: (No43) | 9.4162e-06 prot_P0C7U3 [extracellular] + pmet_HMR_1091 [nucleus] → acetyl-CoA [nucleus] + leukotriene E4 [nucleus] | several | - | ZDHHC11B | -
HMR_1091No44: (No44) | 9.4162e-06 prot_Q93015 [extracellular] + pmet_HMR_1091 [nucleus] → acetyl-CoA [nucleus] + leukotriene E4 [nucleus] | several | - | NAA80 | -
HMR_1093No1: (No1) | 5,6-epoxytetraene [cytosol] + H2O [cytosol] + NADP+ [cytosol] + 0.034722 prot_P09917 [extracellular] → H+ [cytosol] + leukotriene A4 [cytosol] + NADPH [cytosol] + O2 [cytosol] | several | - | ALOX5 | -
HMR_1093_REVNo1: (reversible) (No1) | H+ [cytosol] + leukotriene A4 [cytosol] + NADPH [cytosol] + O2 [cytosol] + 0.034722 prot_P09917 [extracellular] → 5,6-epoxytetraene [cytosol] + H2O [cytosol] + NADP+ [cytosol] | several | - | ALOX5 | -
HMR_1097No1: (No1) | 15-oxo-lipoxin A4 [cytosol] + H+ [cytosol] + NADH [cytosol] + 5.5556e-06 prot_P15428 [extracellular] → lipoxin A4 [cytosol] + NAD+ [cytosol] | several | - | HPGD | -
HMR_1097_REVNo1: (reversible) (No1) | lipoxin A4 [cytosol] + NAD+ [cytosol] + 5.9102e-06 prot_P15428 [extracellular] → 15-oxo-lipoxin A4 [cytosol] + H+ [cytosol] + NADH [cytosol] | several | - | HPGD | -
arm_HMR_1098_REV: (reversible) (arm) | 15-oxo-lipoxin A4 + H+ + NADPH → pmet_HMR_1098_REV | cytosol | - | HSD3B7 or DHRS2 or HTATIP2 or RDH10 or CBR4 or CTBP1 or RDH13 or BDH2 or SDR16C5 or HSD11B2 or SDR42E1 or WWOX or AKR1C1 or ADH5 or AKR1B10 or HSD17B11 or HSD17B8 or RDH14 | -
HMR_1098_REVNo1: (reversible) (No1) | 0.0015753 prot_Q9H2F3 [extracellular] + pmet_HMR_1098_REV [cytosol] → 13,14-dihydro-15-oxo-lipoxin A4 [cytosol] + NADP+ [cytosol] | several | - | HSD3B7 | -
arm_HMR_1098: (arm) | 13,14-dihydro-15-oxo-lipoxin A4 + NADP+ → pmet_HMR_1098 | cytosol | - | HSD3B7 or DHRS2 or HTATIP2 or RDH10 or CBR4 or CTBP1 or RDH13 or BDH2 or SDR16C5 or HSD11B2 or SDR42E1 or WWOX or AKR1C1 or ADH5 or AKR1B10 or HSD17B11 or HSD17B8 or RDH14 | -
HMR_1098No1: (No1) | 0.0015753 prot_Q9H2F3 [extracellular] + pmet_HMR_1098 [cytosol] → 15-oxo-lipoxin A4 [cytosol] + H+ [cytosol] + NADPH [cytosol] | several | - | HSD3B7 | -
HMR_1098No2: (No2) | 1.1067e-06 prot_Q13268 [extracellular] + pmet_HMR_1098 [cytosol] → 15-oxo-lipoxin A4 [cytosol] + H+ [cytosol] + NADPH [cytosol] | several | - | DHRS2 | -
HMR_1098No3: (No3) | 1.1067e-06 prot_Q9BUP3 [extracellular] + pmet_HMR_1098 [cytosol] → 15-oxo-lipoxin A4 [cytosol] + H+ [cytosol] + NADPH [cytosol] | several | - | HTATIP2 | -
HMR_1098No4: (No4) | 0.15432 prot_Q8IZV5 [extracellular] + pmet_HMR_1098 [cytosol] → 15-oxo-lipoxin A4 [cytosol] + H+ [cytosol] + NADPH [cytosol] | several | - | RDH10 | -
HMR_1098No5: (No5) | 1.1067e-06 prot_Q8N4T8 [extracellular] + pmet_HMR_1098 [cytosol] → 15-oxo-lipoxin A4 [cytosol] + H+ [cytosol] + NADPH [cytosol] | several | - | CBR4 | -
HMR_1098No6: (No6) | 1.1067e-06 prot_Q13363 [extracellular] + pmet_HMR_1098 [cytosol] → 15-oxo-lipoxin A4 [cytosol] + H+ [cytosol] + NADPH [cytosol] | several | - | CTBP1 | -
HMR_1098No7: (No7) | 1.1067e-06 prot_Q8NBN7 [extracellular] + pmet_HMR_1098 [cytosol] → 15-oxo-lipoxin A4 [cytosol] + H+ [cytosol] + NADPH [cytosol] | several | - | RDH13 | -
HMR_1098No8: (No8) | 0.00054825 prot_Q9BUT1 [extracellular] + pmet_HMR_1098 [cytosol] → 15-oxo-lipoxin A4 [cytosol] + H+ [cytosol] + NADPH [cytosol] | several | - | BDH2 | -
HMR_1098No9: (No9) | 0.013889 prot_Q8N3Y7 [extracellular] + pmet_HMR_1098 [cytosol] → 15-oxo-lipoxin A4 [cytosol] + H+ [cytosol] + NADPH [cytosol] | several | - | SDR16C5 | -
HMR_1098No10: (No10) | 1.1067e-06 prot_P80365 [extracellular] + pmet_HMR_1098 [cytosol] → 15-oxo-lipoxin A4 [cytosol] + H+ [cytosol] + NADPH [cytosol] | several | - | HSD11B2 | -
HMR_1098No11: (No11) | 1.1067e-06 prot_Q8WUS8 [extracellular] + pmet_HMR_1098 [cytosol] → 15-oxo-lipoxin A4 [cytosol] + H+ [cytosol] + NADPH [cytosol] | several | - | SDR42E1 | -
HMR_1098No12: (No12) | 1.1067e-06 prot_Q9NZC7 [extracellular] + pmet_HMR_1098 [cytosol] → 15-oxo-lipoxin A4 [cytosol] + H+ [cytosol] + NADPH [cytosol] | several | - | WWOX | -
HMR_1098No13: (No13) | 0.00018275 prot_Q04828 [extracellular] + pmet_HMR_1098 [cytosol] → 15-oxo-lipoxin A4 [cytosol] + H+ [cytosol] + NADPH [cytosol] | several | - | AKR1C1 | -
HMR_1098No14: (No14) | 9.812e-07 prot_P11766 [extracellular] + pmet_HMR_1098 [cytosol] → 15-oxo-lipoxin A4 [cytosol] + H+ [cytosol] + NADPH [cytosol] | several | - | ADH5 | -
HMR_1098No15: (No15) | 1.1067e-06 prot_O60218 [extracellular] + pmet_HMR_1098 [cytosol] → 15-oxo-lipoxin A4 [cytosol] + H+ [cytosol] + NADPH [cytosol] | several | - | AKR1B10 | -
HMR_1098No16: (No16) | 4.7893e-05 prot_Q8NBQ5 [extracellular] + pmet_HMR_1098 [cytosol] → 15-oxo-lipoxin A4 [cytosol] + H+ [cytosol] + NADPH [cytosol] | several | - | HSD17B11 | -
HMR_1098No17: (No17) | 4.7893e-05 prot_Q92506 [extracellular] + pmet_HMR_1098 [cytosol] → 15-oxo-lipoxin A4 [cytosol] + H+ [cytosol] + NADPH [cytosol] | several | - | HSD17B8 | -
HMR_1098No18: (No18) | 1.1067e-06 prot_Q9HBH5 [extracellular] + pmet_HMR_1098 [cytosol] → 15-oxo-lipoxin A4 [cytosol] + H+ [cytosol] + NADPH [cytosol] | several | - | RDH14 | -
HMR_1099No1: (No1) | 13,14-dihydro-15-oxo-lipoxin A4 [cytosol] + H+ [cytosol] + NADPH [cytosol] + 5.5556e-06 prot_P15428 [extracellular] → 13,14-dihydro-lipoxin A4 [cytosol] + NADP+ [cytosol] | several | - | HPGD | -
HMR_1099_REVNo1: (reversible) (No1) | 13,14-dihydro-lipoxin A4 [cytosol] + NADP+ [cytosol] + 5.5556e-06 prot_P15428 [extracellular] → 13,14-dihydro-15-oxo-lipoxin A4 [cytosol] + H+ [cytosol] + NADPH [cytosol] | several | - | HPGD | -
HMR_1098_REVNo2: (reversible) (No2) | 1.5518e-06 prot_Q13268 [extracellular] + pmet_HMR_1098_REV [cytosol] → 13,14-dihydro-15-oxo-lipoxin A4 [cytosol] + NADP+ [cytosol] | several | - | DHRS2 | -
HMR_1098_REVNo3: (reversible) (No3) | 1.5518e-06 prot_Q9BUP3 [extracellular] + pmet_HMR_1098_REV [cytosol] → 13,14-dihydro-15-oxo-lipoxin A4 [cytosol] + NADP+ [cytosol] | several | - | HTATIP2 | -
HMR_1098_REVNo4: (reversible) (No4) | 0.50505 prot_Q8IZV5 [extracellular] + pmet_HMR_1098_REV [cytosol] → 13,14-dihydro-15-oxo-lipoxin A4 [cytosol] + NADP+ [cytosol] | several | - | RDH10 | -
HMR_1098_REVNo5: (reversible) (No5) | 1.5518e-06 prot_Q8N4T8 [extracellular] + pmet_HMR_1098_REV [cytosol] → 13,14-dihydro-15-oxo-lipoxin A4 [cytosol] + NADP+ [cytosol] | several | - | CBR4 | -
HMR_1098_REVNo6: (reversible) (No6) | 1.5518e-06 prot_Q13363 [extracellular] + pmet_HMR_1098_REV [cytosol] → 13,14-dihydro-15-oxo-lipoxin A4 [cytosol] + NADP+ [cytosol] | several | - | CTBP1 | -
HMR_1098_REVNo7: (reversible) (No7) | 1.5518e-06 prot_Q8NBN7 [extracellular] + pmet_HMR_1098_REV [cytosol] → 13,14-dihydro-15-oxo-lipoxin A4 [cytosol] + NADP+ [cytosol] | several | - | RDH13 | -
HMR_1098_REVNo8: (reversible) (No8) | 0.00054825 prot_Q9BUT1 [extracellular] + pmet_HMR_1098_REV [cytosol] → 13,14-dihydro-15-oxo-lipoxin A4 [cytosol] + NADP+ [cytosol] | several | - | BDH2 | -
HMR_1098_REVNo9: (reversible) (No9) | 0.013889 prot_Q8N3Y7 [extracellular] + pmet_HMR_1098_REV [cytosol] → 13,14-dihydro-15-oxo-lipoxin A4 [cytosol] + NADP+ [cytosol] | several | - | SDR16C5 | -
HMR_1098_REVNo10: (reversible) (No10) | 1.5518e-06 prot_P80365 [extracellular] + pmet_HMR_1098_REV [cytosol] → 13,14-dihydro-15-oxo-lipoxin A4 [cytosol] + NADP+ [cytosol] | several | - | HSD11B2 | -
HMR_1098_REVNo11: (reversible) (No11) | 1.5518e-06 prot_Q8WUS8 [extracellular] + pmet_HMR_1098_REV [cytosol] → 13,14-dihydro-15-oxo-lipoxin A4 [cytosol] + NADP+ [cytosol] | several | - | SDR42E1 | -
HMR_1098_REVNo12: (reversible) (No12) | 1.5518e-06 prot_Q9NZC7 [extracellular] + pmet_HMR_1098_REV [cytosol] → 13,14-dihydro-15-oxo-lipoxin A4 [cytosol] + NADP+ [cytosol] | several | - | WWOX | -
HMR_1098_REVNo13: (reversible) (No13) | 0.00019425 prot_Q04828 [extracellular] + pmet_HMR_1098_REV [cytosol] → 13,14-dihydro-15-oxo-lipoxin A4 [cytosol] + NADP+ [cytosol] | several | - | AKR1C1 | -
HMR_1098_REVNo14: (reversible) (No14) | 5.7774e-08 prot_P11766 [extracellular] + pmet_HMR_1098_REV [cytosol] → 13,14-dihydro-15-oxo-lipoxin A4 [cytosol] + NADP+ [cytosol] | several | - | ADH5 | -
HMR_1098_REVNo15: (reversible) (No15) | 1.5518e-06 prot_O60218 [extracellular] + pmet_HMR_1098_REV [cytosol] → 13,14-dihydro-15-oxo-lipoxin A4 [cytosol] + NADP+ [cytosol] | several | - | AKR1B10 | -
HMR_1098_REVNo16: (reversible) (No16) | 4.7893e-05 prot_Q8NBQ5 [extracellular] + pmet_HMR_1098_REV [cytosol] → 13,14-dihydro-15-oxo-lipoxin A4 [cytosol] + NADP+ [cytosol] | several | - | HSD17B11 | -
HMR_1098_REVNo17: (reversible) (No17) | 4.7893e-05 prot_Q92506 [extracellular] + pmet_HMR_1098_REV [cytosol] → 13,14-dihydro-15-oxo-lipoxin A4 [cytosol] + NADP+ [cytosol] | several | - | HSD17B8 | -
HMR_1098_REVNo18: (reversible) (No18) | 1.5518e-06 prot_Q9HBH5 [extracellular] + pmet_HMR_1098_REV [cytosol] → 13,14-dihydro-15-oxo-lipoxin A4 [cytosol] + NADP+ [cytosol] | several | - | RDH14 | -
arm_HMR_1116: (arm) | 12-oxo-10,11-dihydro-20-COOH-LTB4 + NADP+ → pmet_HMR_1116 | cytosol | - | DHRS4 or CBR1 | -
HMR_1116No1: (No1) | 1.1431e-06 prot_Q9BTZ2 [extracellular] + pmet_HMR_1116 [cytosol] → 12-oxo-20-carboxy-LTB4 [cytosol] + H+ [cytosol] + NADPH [cytosol] | several | - | DHRS4 | -
arm_HMR_1116_REV: (reversible) (arm) | 12-oxo-20-carboxy-LTB4 + H+ + NADPH → pmet_HMR_1116_REV | cytosol | - | DHRS4 or CBR1 | -
HMR_1116_REVNo1: (reversible) (No1) | 1.5518e-06 prot_Q9BTZ2 [extracellular] + pmet_HMR_1116_REV [cytosol] → 12-oxo-10,11-dihydro-20-COOH-LTB4 [cytosol] + NADP+ [cytosol] | several | - | DHRS4 | -
HMR_1116_REVNo2: (reversible) (No2) | 1.5518e-06 prot_P16152 [extracellular] + pmet_HMR_1116_REV [cytosol] → 12-oxo-10,11-dihydro-20-COOH-LTB4 [cytosol] + NADP+ [cytosol] | several | - | CBR1 | -
HMR_1116No2: (No2) | 1.1431e-06 prot_P16152 [extracellular] + pmet_HMR_1116 [cytosol] → 12-oxo-20-carboxy-LTB4 [cytosol] + H+ [cytosol] + NADPH [cytosol] | several | - | CBR1 | -
arm_HMR_1117: (arm) | 12-oxo-10,11-dihydro-20-COOH-LTB4 + NADP+ → pmet_HMR_1117 | endoplasmic reticulum | - | DHRS4 or CBR1 | -
HMR_1117No1: (No1) | 1.1431e-06 prot_Q9BTZ2 [extracellular] + pmet_HMR_1117 [endoplasmic reticulum] → 12-oxo-20-carboxy-LTB4 [endoplasmic reticulum] + H+ [endoplasmic reticulum] + NADPH [endoplasmic reticulum] | several | - | DHRS4 | -
arm_HMR_1117_REV: (reversible) (arm) | 12-oxo-20-carboxy-LTB4 + H+ + NADPH → pmet_HMR_1117_REV | endoplasmic reticulum | - | DHRS4 or CBR1 | -
HMR_1117_REVNo1: (reversible) (No1) | 1.5518e-06 prot_Q9BTZ2 [extracellular] + pmet_HMR_1117_REV [endoplasmic reticulum] → 12-oxo-10,11-dihydro-20-COOH-LTB4 [endoplasmic reticulum] + NADP+ [endoplasmic reticulum] | several | - | DHRS4 | -
HMR_1117_REVNo2: (reversible) (No2) | 1.5518e-06 prot_P16152 [extracellular] + pmet_HMR_1117_REV [endoplasmic reticulum] → 12-oxo-10,11-dihydro-20-COOH-LTB4 [endoplasmic reticulum] + NADP+ [endoplasmic reticulum] | several | - | CBR1 | -
HMR_1117No2: (No2) | 1.1431e-06 prot_P16152 [extracellular] + pmet_HMR_1117 [endoplasmic reticulum] → 12-oxo-20-carboxy-LTB4 [endoplasmic reticulum] + H+ [endoplasmic reticulum] + NADPH [endoplasmic reticulum] | several | - | CBR1 | -
HMR_1131No1: (No1) | 20-OH-LTB4 [endoplasmic reticulum] + NAD+ [endoplasmic reticulum] + 1.5288e-07 prot_P11766 [extracellular] → 20-oxo-LTB4 [endoplasmic reticulum] + H+ [endoplasmic reticulum] + NADH [endoplasmic reticulum] | several | - | ADH5 | -
HMR_1131_REVNo1: (reversible) (No1) | 20-oxo-LTB4 [endoplasmic reticulum] + H+ [endoplasmic reticulum] + NADH [endoplasmic reticulum] + 5.4466e-07 prot_P11766 [extracellular] → 20-OH-LTB4 [endoplasmic reticulum] + NAD+ [endoplasmic reticulum] | several | - | ADH5 | -
arm_HMR_1134_REV: (reversible) (arm) | 20-oxo-LTB4 + H2O + NAD+ → pmet_HMR_1134_REV | endoplasmic reticulum | - | ALDH3A2 or ALDH2 or ALDH1B1 or ALDH9A1 or ALDH7A1 | -
HMR_1134_REVNo1: (reversible) (No1) | 7.9365e-05 prot_P51648 [extracellular] + pmet_HMR_1134_REV [endoplasmic reticulum] → 20-COOH-LTB4 [endoplasmic reticulum] + 2 H+ [endoplasmic reticulum] + NADH [endoplasmic reticulum] | several | - | ALDH3A2 | -
arm_HMR_1134: (arm) | 20-COOH-LTB4 + 2 H+ + NADH → pmet_HMR_1134 | endoplasmic reticulum | - | ALDH3A2 or ALDH2 or ALDH1B1 or ALDH9A1 or ALDH7A1 | -
HMR_1134No1: (No1) | 1.1574e-06 prot_P51648 [extracellular] + pmet_HMR_1134 [endoplasmic reticulum] → 20-oxo-LTB4 [endoplasmic reticulum] + H2O [endoplasmic reticulum] + NAD+ [endoplasmic reticulum] | several | - | ALDH3A2 | -
HMR_1134No2: (No2) | 1.1574e-06 prot_P05091 [extracellular] + pmet_HMR_1134 [endoplasmic reticulum] → 20-oxo-LTB4 [endoplasmic reticulum] + H2O [endoplasmic reticulum] + NAD+ [endoplasmic reticulum] | several | - | ALDH2 | -
HMR_1134No3: (No3) | 1.1574e-06 prot_P30837 [extracellular] + pmet_HMR_1134 [endoplasmic reticulum] → 20-oxo-LTB4 [endoplasmic reticulum] + H2O [endoplasmic reticulum] + NAD+ [endoplasmic reticulum] | several | - | ALDH1B1 | -
HMR_1134No4: (No4) | 1.1574e-06 prot_P49189 [extracellular] + pmet_HMR_1134 [endoplasmic reticulum] → 20-oxo-LTB4 [endoplasmic reticulum] + H2O [endoplasmic reticulum] + NAD+ [endoplasmic reticulum] | several | - | ALDH9A1 | -
HMR_1134No5: (No5) | 1.1574e-06 prot_P49419 [extracellular] + pmet_HMR_1134 [endoplasmic reticulum] → 20-oxo-LTB4 [endoplasmic reticulum] + H2O [endoplasmic reticulum] + NAD+ [endoplasmic reticulum] | several | - | ALDH7A1 | -
arm_HMR_1250: (arm) | 20-COOH-LTB4 + ATP + CoA → pmet_HMR_1250 | endoplasmic reticulum | - | ACSL4 or ACSL3 or SLC27A2 or ACSL1 or ACSL5 | -
HMR_1250No1: (No1) | 0.0095785 prot_O60488 [extracellular] + pmet_HMR_1250 [endoplasmic reticulum] → 20-CoA-20-oxo-LTB4 [endoplasmic reticulum] + AMP [endoplasmic reticulum] + PPi [endoplasmic reticulum] | several | - | ACSL4 | -
arm_HMR_1250_REV: (reversible) (arm) | 20-CoA-20-oxo-LTB4 + AMP + PPi → pmet_HMR_1250_REV | endoplasmic reticulum | - | ACSL4 or ACSL3 or SLC27A2 or ACSL1 or ACSL5 | -
HMR_1250_REVNo1: (reversible) (No1) | 0.00023148 prot_O60488 [extracellular] + pmet_HMR_1250_REV [endoplasmic reticulum] → 20-COOH-LTB4 [endoplasmic reticulum] + ATP [endoplasmic reticulum] + CoA [endoplasmic reticulum] | several | - | ACSL4 | -
HMR_1250_REVNo2: (reversible) (No2) | 0.00023148 prot_O95573 [extracellular] + pmet_HMR_1250_REV [endoplasmic reticulum] → 20-COOH-LTB4 [endoplasmic reticulum] + ATP [endoplasmic reticulum] + CoA [endoplasmic reticulum] | several | - | ACSL3 | -
HMR_1250_REVNo3: (reversible) (No3) | 0.00023148 prot_O14975 [extracellular] + pmet_HMR_1250_REV [endoplasmic reticulum] → 20-COOH-LTB4 [endoplasmic reticulum] + ATP [endoplasmic reticulum] + CoA [endoplasmic reticulum] | several | - | SLC27A2 | -
HMR_1250_REVNo4: (reversible) (No4) | 0.00023148 prot_P33121 [extracellular] + pmet_HMR_1250_REV [endoplasmic reticulum] → 20-COOH-LTB4 [endoplasmic reticulum] + ATP [endoplasmic reticulum] + CoA [endoplasmic reticulum] | several | - | ACSL1 | -
HMR_1250_REVNo5: (reversible) (No5) | 0.00023148 prot_Q9ULC5 [extracellular] + pmet_HMR_1250_REV [endoplasmic reticulum] → 20-COOH-LTB4 [endoplasmic reticulum] + ATP [endoplasmic reticulum] + CoA [endoplasmic reticulum] | several | - | ACSL5 | -
HMR_1250No2: (No2) | 0.0095785 prot_O95573 [extracellular] + pmet_HMR_1250 [endoplasmic reticulum] → 20-CoA-20-oxo-LTB4 [endoplasmic reticulum] + AMP [endoplasmic reticulum] + PPi [endoplasmic reticulum] | several | - | ACSL3 | -
HMR_1250No3: (No3) | 0.0095785 prot_O14975 [extracellular] + pmet_HMR_1250 [endoplasmic reticulum] → 20-CoA-20-oxo-LTB4 [endoplasmic reticulum] + AMP [endoplasmic reticulum] + PPi [endoplasmic reticulum] | several | - | SLC27A2 | -
HMR_1250No4: (No4) | 0.0095785 prot_P33121 [extracellular] + pmet_HMR_1250 [endoplasmic reticulum] → 20-CoA-20-oxo-LTB4 [endoplasmic reticulum] + AMP [endoplasmic reticulum] + PPi [endoplasmic reticulum] | several | - | ACSL1 | -
HMR_1250No5: (No5) | 0.0095785 prot_Q9ULC5 [extracellular] + pmet_HMR_1250 [endoplasmic reticulum] → 20-CoA-20-oxo-LTB4 [endoplasmic reticulum] + AMP [endoplasmic reticulum] + PPi [endoplasmic reticulum] | several | - | ACSL5 | -
HMR_1134_REVNo2: (reversible) (No2) | 7.9365e-05 prot_P05091 [extracellular] + pmet_HMR_1134_REV [endoplasmic reticulum] → 20-COOH-LTB4 [endoplasmic reticulum] + 2 H+ [endoplasmic reticulum] + NADH [endoplasmic reticulum] | several | - | ALDH2 | -
HMR_1134_REVNo3: (reversible) (No3) | 7.9365e-05 prot_P30837 [extracellular] + pmet_HMR_1134_REV [endoplasmic reticulum] → 20-COOH-LTB4 [endoplasmic reticulum] + 2 H+ [endoplasmic reticulum] + NADH [endoplasmic reticulum] | several | - | ALDH1B1 | -
HMR_1134_REVNo4: (reversible) (No4) | 7.9365e-05 prot_P49189 [extracellular] + pmet_HMR_1134_REV [endoplasmic reticulum] → 20-COOH-LTB4 [endoplasmic reticulum] + 2 H+ [endoplasmic reticulum] + NADH [endoplasmic reticulum] | several | - | ALDH9A1 | -
HMR_1134_REVNo5: (reversible) (No5) | 7.9365e-05 prot_P49419 [extracellular] + pmet_HMR_1134_REV [endoplasmic reticulum] → 20-COOH-LTB4 [endoplasmic reticulum] + 2 H+ [endoplasmic reticulum] + NADH [endoplasmic reticulum] | several | - | ALDH7A1 | -
arm_HMR_1146: (arm) | 5-oxo-6-trans-LTB4 + H+ + NADPH → pmet_HMR_1146 | cytosol | - | DHRS4 or CBR1 | -
HMR_1146No1: (No1) | 1.5518e-06 prot_Q9BTZ2 [extracellular] + pmet_HMR_1146 [cytosol] → 6-trans-LTB4 [cytosol] + NADP+ [cytosol] | several | - | DHRS4 | -
arm_HMR_1146_REV: (reversible) (arm) | 6-trans-LTB4 + NADP+ → pmet_HMR_1146_REV | cytosol | - | DHRS4 or CBR1 | -
HMR_1146_REVNo1: (reversible) (No1) | 1.1431e-06 prot_Q9BTZ2 [extracellular] + pmet_HMR_1146_REV [cytosol] → 5-oxo-6-trans-LTB4 [cytosol] + H+ [cytosol] + NADPH [cytosol] | several | - | DHRS4 | -
arm_HMR_1149: (arm) | 5-oxo-6-trans-LTB4 + H+ + NADPH → pmet_HMR_1149 | cytosol | - | CYP2D6 or CYP3A5 or CYP1B1 or CYP2S1 or CYP4F12 or CYP2B6 or CYP3A7-CYP3A51P | -
HMR_1149No1: (No1) | 2.1786e-05 prot_P10635 [extracellular] + pmet_HMR_1149 [cytosol] → 6,7-dihydro-5-oxo-LTB4 [cytosol] + NADP+ [cytosol] | several | - | CYP2D6 | -
arm_HMR_1153: (arm) | 6,7-dihydro-5-oxo-LTB4 + H+ + NADPH → pmet_HMR_1153 | cytosol | - | CYP2D6 or CYP3A5 or CYP1B1 or CYP2S1 or CYP4F12 or CYP2B6 or CYP3A7-CYP3A51P | -
HMR_1153No1: (No1) | 2.1786e-05 prot_P10635 [extracellular] + pmet_HMR_1153 [cytosol] → 6,7-dihydro-LTB4 [cytosol] + NADP+ [cytosol] | several | - | CYP2D6 | -
arm_HMR_1153_REV: (reversible) (arm) | 6,7-dihydro-LTB4 + NADP+ → pmet_HMR_1153_REV | cytosol | - | CYP2D6 or CYP3A5 or CYP1B1 or CYP2S1 or CYP4F12 or CYP2B6 or CYP3A7-CYP3A51P | -
HMR_1153_REVNo1: (reversible) (No1) | 2.2694e-06 prot_P10635 [extracellular] + pmet_HMR_1153_REV [cytosol] → 6,7-dihydro-5-oxo-LTB4 [cytosol] + H+ [cytosol] + NADPH [cytosol] | several | - | CYP2D6 | -
arm_HMR_1149_REV: (reversible) (arm) | 6,7-dihydro-5-oxo-LTB4 + NADP+ → pmet_HMR_1149_REV | cytosol | - | CYP2D6 or CYP3A5 or CYP1B1 or CYP2S1 or CYP4F12 or CYP2B6 or CYP3A7-CYP3A51P | -
HMR_1149_REVNo1: (reversible) (No1) | 2.2694e-06 prot_P10635 [extracellular] + pmet_HMR_1149_REV [cytosol] → 5-oxo-6-trans-LTB4 [cytosol] + H+ [cytosol] + NADPH [cytosol] | several | - | CYP2D6 | -
HMR_1149_REVNo2: (reversible) (No2) | 2.2694e-06 prot_P20815 [extracellular] + pmet_HMR_1149_REV [cytosol] → 5-oxo-6-trans-LTB4 [cytosol] + H+ [cytosol] + NADPH [cytosol] | several | - | CYP3A5 | -
HMR_1149_REVNo3: (reversible) (No3) | 2.2694e-06 prot_Q16678 [extracellular] + pmet_HMR_1149_REV [cytosol] → 5-oxo-6-trans-LTB4 [cytosol] + H+ [cytosol] + NADPH [cytosol] | several | - | CYP1B1 | -
HMR_1149_REVNo4: (reversible) (No4) | 2.2694e-06 prot_Q96SQ9 [extracellular] + pmet_HMR_1149_REV [cytosol] → 5-oxo-6-trans-LTB4 [cytosol] + H+ [cytosol] + NADPH [cytosol] | several | - | CYP2S1 | -
HMR_1149_REVNo5: (reversible) (No5) | 2.2694e-06 prot_Q9HCS2 [extracellular] + pmet_HMR_1149_REV [cytosol] → 5-oxo-6-trans-LTB4 [cytosol] + H+ [cytosol] + NADPH [cytosol] | several | - | CYP4F12 | -
HMR_1149_REVNo6: (reversible) (No6) | 6.5669e-06 prot_P20813 [extracellular] + pmet_HMR_1149_REV [cytosol] → 5-oxo-6-trans-LTB4 [cytosol] + H+ [cytosol] + NADPH [cytosol] | several | - | CYP2B6 | -
arm_HMR_1157_REV: (reversible) (arm) | 6,7-dihydro-5-oxo-LTB4 + ATP + CoA → pmet_HMR_1157_REV | cytosol | - | ACSL4 or ACSL3 or SLC27A2 or ACSL1 or ACSL5 | -
HMR_1157_REVNo1: (reversible) (No1) | 0.0095785 prot_O60488 [extracellular] + pmet_HMR_1157_REV [cytosol] → 5-oxo-12(R)-hydroxy-eicosa-(8E,10E,14Z)-trienoyl-CoA [cytosol] + AMP [cytosol] + PPi [cytosol] | several | - | ACSL4 | -
arm_HMR_1157: (arm) | 5-oxo-12(R)-hydroxy-eicosa-(8E,10E,14Z)-trienoyl-CoA + AMP + PPi → pmet_HMR_1157 | cytosol | - | ACSL4 or ACSL3 or SLC27A2 or ACSL1 or ACSL5 | -
HMR_1157No1: (No1) | 0.00023148 prot_O60488 [extracellular] + pmet_HMR_1157 [cytosol] → 6,7-dihydro-5-oxo-LTB4 [cytosol] + ATP [cytosol] + CoA [cytosol] | several | - | ACSL4 | -
HMR_1157No2: (No2) | 0.00023148 prot_O95573 [extracellular] + pmet_HMR_1157 [cytosol] → 6,7-dihydro-5-oxo-LTB4 [cytosol] + ATP [cytosol] + CoA [cytosol] | several | - | ACSL3 | -
HMR_1157No3: (No3) | 0.00023148 prot_O14975 [extracellular] + pmet_HMR_1157 [cytosol] → 6,7-dihydro-5-oxo-LTB4 [cytosol] + ATP [cytosol] + CoA [cytosol] | several | - | SLC27A2 | -
HMR_1157No4: (No4) | 0.00023148 prot_P33121 [extracellular] + pmet_HMR_1157 [cytosol] → 6,7-dihydro-5-oxo-LTB4 [cytosol] + ATP [cytosol] + CoA [cytosol] | several | - | ACSL1 | -
HMR_1157No5: (No5) | 0.00023148 prot_Q9ULC5 [extracellular] + pmet_HMR_1157 [cytosol] → 6,7-dihydro-5-oxo-LTB4 [cytosol] + ATP [cytosol] + CoA [cytosol] | several | - | ACSL5 | -
HMR_1157_REVNo2: (reversible) (No2) | 0.0095785 prot_O95573 [extracellular] + pmet_HMR_1157_REV [cytosol] → 5-oxo-12(R)-hydroxy-eicosa-(8E,10E,14Z)-trienoyl-CoA [cytosol] + AMP [cytosol] + PPi [cytosol] | several | - | ACSL3 | -
HMR_1157_REVNo3: (reversible) (No3) | 0.0095785 prot_O14975 [extracellular] + pmet_HMR_1157_REV [cytosol] → 5-oxo-12(R)-hydroxy-eicosa-(8E,10E,14Z)-trienoyl-CoA [cytosol] + AMP [cytosol] + PPi [cytosol] | several | - | SLC27A2 | -
HMR_1157_REVNo4: (reversible) (No4) | 0.0095785 prot_P33121 [extracellular] + pmet_HMR_1157_REV [cytosol] → 5-oxo-12(R)-hydroxy-eicosa-(8E,10E,14Z)-trienoyl-CoA [cytosol] + AMP [cytosol] + PPi [cytosol] | several | - | ACSL1 | -
HMR_1157_REVNo5: (reversible) (No5) | 0.0095785 prot_Q9ULC5 [extracellular] + pmet_HMR_1157_REV [cytosol] → 5-oxo-12(R)-hydroxy-eicosa-(8E,10E,14Z)-trienoyl-CoA [cytosol] + AMP [cytosol] + PPi [cytosol] | several | - | ACSL5 | -
HMR_1153_REVNo2: (reversible) (No2) | 2.2694e-06 prot_P20815 [extracellular] + pmet_HMR_1153_REV [cytosol] → 6,7-dihydro-5-oxo-LTB4 [cytosol] + H+ [cytosol] + NADPH [cytosol] | several | - | CYP3A5 | -
HMR_1153_REVNo3: (reversible) (No3) | 2.2694e-06 prot_Q16678 [extracellular] + pmet_HMR_1153_REV [cytosol] → 6,7-dihydro-5-oxo-LTB4 [cytosol] + H+ [cytosol] + NADPH [cytosol] | several | - | CYP1B1 | -
HMR_1153_REVNo4: (reversible) (No4) | 2.2694e-06 prot_Q96SQ9 [extracellular] + pmet_HMR_1153_REV [cytosol] → 6,7-dihydro-5-oxo-LTB4 [cytosol] + H+ [cytosol] + NADPH [cytosol] | several | - | CYP2S1 | -
HMR_1153_REVNo5: (reversible) (No5) | 2.2694e-06 prot_Q9HCS2 [extracellular] + pmet_HMR_1153_REV [cytosol] → 6,7-dihydro-5-oxo-LTB4 [cytosol] + H+ [cytosol] + NADPH [cytosol] | several | - | CYP4F12 | -
HMR_1153_REVNo6: (reversible) (No6) | 6.5669e-06 prot_P20813 [extracellular] + pmet_HMR_1153_REV [cytosol] → 6,7-dihydro-5-oxo-LTB4 [cytosol] + H+ [cytosol] + NADPH [cytosol] | several | - | CYP2B6 | -
HMR_1153No2: (No2) | 2.1786e-05 prot_P20815 [extracellular] + pmet_HMR_1153 [cytosol] → 6,7-dihydro-LTB4 [cytosol] + NADP+ [cytosol] | several | - | CYP3A5 | -
HMR_1153No3: (No3) | 2.1786e-05 prot_Q16678 [extracellular] + pmet_HMR_1153 [cytosol] → 6,7-dihydro-LTB4 [cytosol] + NADP+ [cytosol] | several | - | CYP1B1 | -
HMR_1153No4: (No4) | 2.1786e-05 prot_Q96SQ9 [extracellular] + pmet_HMR_1153 [cytosol] → 6,7-dihydro-LTB4 [cytosol] + NADP+ [cytosol] | several | - | CYP2S1 | -
HMR_1153No5: (No5) | 2.1786e-05 prot_Q9HCS2 [extracellular] + pmet_HMR_1153 [cytosol] → 6,7-dihydro-LTB4 [cytosol] + NADP+ [cytosol] | several | - | CYP4F12 | -
HMR_1153No6: (No6) | 1.177e-05 prot_P20813 [extracellular] + pmet_HMR_1153 [cytosol] → 6,7-dihydro-LTB4 [cytosol] + NADP+ [cytosol] | several | - | CYP2B6 | -
HMR_1149No2: (No2) | 2.1786e-05 prot_P20815 [extracellular] + pmet_HMR_1149 [cytosol] → 6,7-dihydro-5-oxo-LTB4 [cytosol] + NADP+ [cytosol] | several | - | CYP3A5 | -
HMR_1149No3: (No3) | 2.1786e-05 prot_Q16678 [extracellular] + pmet_HMR_1149 [cytosol] → 6,7-dihydro-5-oxo-LTB4 [cytosol] + NADP+ [cytosol] | several | - | CYP1B1 | -
HMR_1149No4: (No4) | 2.1786e-05 prot_Q96SQ9 [extracellular] + pmet_HMR_1149 [cytosol] → 6,7-dihydro-5-oxo-LTB4 [cytosol] + NADP+ [cytosol] | several | - | CYP2S1 | -
HMR_1149No5: (No5) | 2.1786e-05 prot_Q9HCS2 [extracellular] + pmet_HMR_1149 [cytosol] → 6,7-dihydro-5-oxo-LTB4 [cytosol] + NADP+ [cytosol] | several | - | CYP4F12 | -
HMR_1149No6: (No6) | 1.177e-05 prot_P20813 [extracellular] + pmet_HMR_1149 [cytosol] → 6,7-dihydro-5-oxo-LTB4 [cytosol] + NADP+ [cytosol] | several | - | CYP2B6 | -
HMR_1146_REVNo2: (reversible) (No2) | 1.1431e-06 prot_P16152 [extracellular] + pmet_HMR_1146_REV [cytosol] → 5-oxo-6-trans-LTB4 [cytosol] + H+ [cytosol] + NADPH [cytosol] | several | - | CBR1 | -
HMR_1146No2: (No2) | 1.5518e-06 prot_P16152 [extracellular] + pmet_HMR_1146 [cytosol] → 6-trans-LTB4 [cytosol] + NADP+ [cytosol] | several | - | CBR1 | -
arm_HMR_1147: (arm) | 5-oxo-6-trans-LTB4 + H+ + NADPH → pmet_HMR_1147 | mitochondria | - | DHRS4 or CBR1 | -
HMR_1147No1: (No1) | 1.5518e-06 prot_Q9BTZ2 [extracellular] + pmet_HMR_1147 [mitochondria] → 6-trans-LTB4 [mitochondria] + NADP+ [mitochondria] | several | - | DHRS4 | -
arm_HMR_1147_REV: (reversible) (arm) | 6-trans-LTB4 + NADP+ → pmet_HMR_1147_REV | mitochondria | - | DHRS4 or CBR1 | -
HMR_1147_REVNo1: (reversible) (No1) | 1.1431e-06 prot_Q9BTZ2 [extracellular] + pmet_HMR_1147_REV [mitochondria] → 5-oxo-6-trans-LTB4 [mitochondria] + H+ [mitochondria] + NADPH [mitochondria] | several | - | DHRS4 | -
arm_HMR_1150: (arm) | 5-oxo-6-trans-LTB4 + H+ + NADPH → pmet_HMR_1150 | mitochondria | - | CYP2D6 or CYP3A5 or CYP1B1 or CYP2S1 or CYP4F12 or CYP2B6 or CYP3A7-CYP3A51P | -
HMR_1150No1: (No1) | 2.1786e-05 prot_P10635 [extracellular] + pmet_HMR_1150 [mitochondria] → 6,7-dihydro-5-oxo-LTB4 [mitochondria] + NADP+ [mitochondria] | several | - | CYP2D6 | -
arm_HMR_1154: (arm) | 6,7-dihydro-5-oxo-LTB4 + H+ + NADPH → pmet_HMR_1154 | mitochondria | - | CYP2D6 or CYP3A5 or CYP1B1 or CYP2S1 or CYP4F12 or CYP2B6 or CYP3A7-CYP3A51P | -
HMR_1154No1: (No1) | 2.1786e-05 prot_P10635 [extracellular] + pmet_HMR_1154 [mitochondria] → 6,7-dihydro-LTB4 [mitochondria] + NADP+ [mitochondria] | several | - | CYP2D6 | -
arm_HMR_1154_REV: (reversible) (arm) | 6,7-dihydro-LTB4 + NADP+ → pmet_HMR_1154_REV | mitochondria | - | CYP2D6 or CYP3A5 or CYP1B1 or CYP2S1 or CYP4F12 or CYP2B6 or CYP3A7-CYP3A51P | -